Pantothenate and CoA biosynthesis in Chlamydia trachomatis IU888
Subsystem of 1260223.3 (emmamglass/PATHGENN), a genome-scale metabolic model of Chlamydia trachomatis IU888. It holds 3 reactions and 3 genes.
The model file names no subsystems; reactions are grouped by the subsystem or pathway that their identifiers have in BiGG, VMH, KEGG or MetaCyc, so a group may be only a fragment of its pathway.
Identifiers like pca:Pcar_1432 are KEGG genes, often of other species, which seem to stand in for this genome's matching genes.

1. Dephospho-CoA nucleotidohydrolase, EC 3.6.1.9
   Dephospho-CoA + H2O ⇌ Phosphopantetheine + AMP + 2 H+  (cytosol)
   Genes: pca:Pcar_1432

2. CoA:apo-[acyl-carrier-protein] pantetheinephosphotransferase, EC 2.7.8.-, 2.7.8.7
   apo-ACP + CoA ⇌ Adenosine 3-5-bisphosphate + ACP  (cytosol)
   Genes: ctg:E11023_00520

3. Dephospho-Coa Kinase, EC 2.7.1.24
   ATP + Dephospho-CoA → ADP + CoA + H+  (cytosol)
   Genes: ctr:CT_492